Phenylalanine metabolism in Veillonella atypica (metagenomic species pangenome msp_0884)
Subsystem of Gut microbiome atlas model msp_0884, a genome-scale metabolic model of Veillonella atypica (metagenomic species pangenome msp_0884). It holds 8 reactions.
The model file names no subsystems; reactions are grouped by the subsystem or pathway that their identifiers have in BiGG, VMH, KEGG or MetaCyc, so a group may be only a fragment of its pathway.

1. acetaldehyde:NAD+ oxidoreductase (CoA-acetylating), EC 1.2.1.10
   NAD + CoA + Acetaldehyde → NADH + Acetyl-CoA + H+  (cytosol)

2. L-Phenylalanine:2-oxoglutarate aminotransferase, EC 2.6.1.1, 2.6.1.1, 2.6.1.9, 2.6.1.5, 2.6.1.57, 2.6.1.58, 2.6.1.9
   2-Oxoglutarate + L-Phenylalanine ⇌ L-Glutamate + Phenylpyruvate  (cytosol)

3. D-Phenylalanine:2-oxoglutarate aminotransferase, EC 2.6.1.21
   2-Oxoglutarate + D-Phenylalanine ⇌ Phenylpyruvate + D-Glutamate  (cytosol)

4. N-Benzoylglycine amidohydrolase, EC 3.5.1.32
   H2O + Hippurate ⇌ Glycine + Benzoate  (cytosol)

5. S-Adenosyl-L-methionine:caffeoyl-CoA 3-O-methyltransferase, EC 2.1.1.104
   S-Adenosyl-L-methionine + Caffeoyl-CoA → S-Adenosyl-homocysteine + H+ + Feruloyl-CoA  (cytosol)

6. Phenylpropanoate:NAD+ delta2-oxidoreductase, EC 1.3.1.31
   NADH + H+ + (E)-Cinnamate → NAD + Phenylpropanoate  (cytosol)

7. 2-phenylacetamide amidohydrolase, EC 3.5.1.4
   H2O + H+ + 2-Phenylacetamide ⇌ NH3 + PACT  (cytosol)

8. Phenethylamine:oxygen oxidoreductase (deaminating), EC 1.4.3.21, 1.4.3.4, 1.4.3.6
   H2O + O2 + Phenethylamine → NH3 + H2O2 + alpha-Tolualdehyde  (cytosol)